I49 (AGStecher/OMM12-Resource): molybdenum cofactor biosynthesis
Organism: Limosilactobacillus reuteri
3 reactions and 9 genes.

1. ATP phosphohydrolase (protein-secreting) (rxn00062_c0), EC 7.1.2.2, 3.6.3.14
   H2O + ATP → Phosphate + H+ + ADP  (cytosol)
   Genes: (QQR15128_1 and QQR15130_1) or QQR14170_1

2. ABC-type manganese permease complex (rxn05149_c0), EC 3.6.3.35, 3.A.1.15.-, 7.2.2.c
   H2O [cytosol] + ATP [cytosol] + Mn2+ [extracellular space] → Phosphate [cytosol] + H+ [cytosol] + ADP [cytosol] + Mn2+ [cytosol]
   Genes: QQR13912_1 or QQR14093_1 or QQR14183_1 or QQR14235_1

3. ATP phosphohydrolase (molybdate-importing) (rxn05619_c0), EC 3.6.3.29, 3.A.1.8.-
   H2O [cytosol] + ATP [cytosol] + Molybdate [extracellular space] → Phosphate [cytosol] + H+ [cytosol] + ADP [cytosol] + Molybdate [cytosol]
   Genes: QQR14096_1 or QQR15637_1